Shewanella frigidimarina NCIMB 400 SEED model (ModelSEED/ProjectNotebooks): Pentose phosphate pathway
Organism: Shewanella frigidimarina NCIMB 400
5 reactions and 4 genes.

1. Sedoheptulose-7-phosphate:D-glyceraldehyde-3-phosphate, EC 2.2.1.1
   Glyceraldehyde3-phosphate + Sedoheptulose7-phosphate ⇌ ribose-5-phosphate + D-Xylulose5-phosphate  (cytosol)
   Genes: peg.615

2. D-Fructose 6-phosphate:D-glyceraldehyde-3-phosphate glycolaldehyde, EC 2.2.1.1
   D-fructose-6-phosphate + Glyceraldehyde3-phosphate ⇌ D-Xylulose5-phosphate + D-Erythrose4-phosphate  (cytosol)
   Genes: peg.615

3. D-Ribulose-5-phosphate 3-epimerase, EC 5.1.3.1
   D-Ribulose5-phosphate ⇌ D-Xylulose5-phosphate  (cytosol)
   Genes: peg.366

4. Sedoheptulose-7-phosphate:D-glyceraldehyde-3-phosphate, EC 2.2.1.2
   Glyceraldehyde3-phosphate + Sedoheptulose7-phosphate ⇌ D-fructose-6-phosphate + D-Erythrose4-phosphate  (cytosol)
   Genes: peg.2783

5. beta-D-Glucose-6-phosphate:NADP+ 1-oxoreductase, EC 1.1.1.49
   NADP + beta-D-Glucose 6-phosphate ⇌ NADPH + H+ + 6-phospho-D-glucono-1-5-lactone  (cytosol)
   Genes: peg.1830